Sulfur cycle - Salmonella sp. SSDFZ69
KEGG pathway salz01320
Organism: Salmonella sp. SSDFZ69 (Prokaryotes > Bacteria > Enterobacteria > Salmonella)
The steps and any description are KEGG's general ones. This genome's genes are matched to them by orthology.
Class: Pathway map

Assimilatory sulfate reduction, sulfate => H2S (module M00176, complete in this genome):
Step 1: Sulfate => Adenylyl sulfate. ATP + Sulfate <=> Diphosphate + Adenylyl sulfate (R00529, EC 2.7.7.4). Catalysed by sulfate adenylyltransferase subunit 1: cysN (EOS98_04825); sulfate adenylyltransferase subunit 2: EOS98_04820.
Step 2: Adenylyl sulfate => 3'-Phosphoadenylyl sulfate. ATP + Adenylyl sulfate <=> ADP + 3'-Phosphoadenylyl sulfate (R00509, EC 2.7.1.25). Catalysed by adenylylsulfate kinase: cysC (EOS98_04830).
Step 3: 3'-Phosphoadenylyl sulfate => Sulfite. Thioredoxin + 3'-Phosphoadenylyl sulfate <=> Thioredoxin disulfide + Sulfite + Adenosine 3',5'-bisphosphate (R02021, EC 1.8.4.8). Catalysed by phosphoadenosine phosphosulfate reductase: cysH (EOS98_04765).
Step 4: Sulfite => Hydrogen sulfide. Hydrogen sulfide + 3 NADP+ + 3 H2O <=> Sulfite + 3 NADPH + 3 H+ (R00858, EC 1.8.1.2). Catalysed by sulfite reductase (NADPH) flavoprotein alpha-component: EOS98_04750; sulfite reductase (NADPH) hemoprotein beta-component: cysI (EOS98_04755).

Further reactions:
  Hydrogen sulfide => L-Cysteine. O-Acetyl-L-serine + Hydrogen sulfide <=> L-Cysteine + Acetate (R00897, EC 2.5.1.47). Catalysed by cysteine synthase: cysK (EOS98_06815), EOS98_16810.
  Links Tetrathionate and Thiosulfate. Tetrathionate + 2 e- <=> 2 Thiosulfate (R10150). Catalysed by tetrathionate reductase subunit A: ttrA (EOS98_12555); tetrathionate reductase subunit B: ttrB (EOS98_12545); tetrathionate reductase subunit C: ttrC (EOS98_12550).

Modules complete in this genome:
  Cysteine biosynthesis, serine => cysteine (M00021)
  Assimilatory sulfate reduction, sulfate => H2S (M00176)
